One subsystem of 2676752.3 (emmamglass/bacterialvaginosis_interactions), a genome-scale metabolic model of Bifidobacteriaceae bacterium NR044: 14 reactions and 9 genes.
The model file names no subsystems; reactions are grouped by the subsystem or pathway that their identifiers have in BiGG, VMH, KEGG or MetaCyc, so a group may be only a fragment of its pathway.
The model names genes by KEGG entries, such as lpil:LIP_0154. These are probably homologs, not this organism's own genes.

reaction | equation | compartment | EC | gene rule | PMID
5-Formyltetrahydrofolate Cyclo-Ligase | 5-Formyltetrahydrofolate + ATP → ADP + Phosphate + 5-10-Methenyltetrahydrofolate | cytosol | 6.3.3.2 | lpil:LIP_0154 | -
Methenyltetrahydrofolate Cyclohydrolase | 10-Formyltetrahydrofolate + H+ ⇌ 5-10-Methenyltetrahydrofolate + H2O | cytosol | 3.5.4.9 | gva:HMPREF0424_0600 | -
Methylenetetrahydrofolate Dehydrogenase (Nadp+) | NADPH + 5-10-Methenyltetrahydrofolate ⇌ NADP + 5-10-Methylenetetrahydrofolate | cytosol | 1.5.1.5 | gva:HMPREF0424_0600 | -
5-Methyltetrahydrofolate:Nad+ Oxidoreductase | 5-10-Methylenetetrahydrofolate + NADH + H+ ⇌ 5-Methyltetrahydrofolate + NAD | cytosol | 1.5.1.20 | gva:HMPREF0424_0933 | -
5,10-methylenetetrahydrofolate reductase (FADH)-(NADP) | NADPH + H+ + 5-10-Methylenetetrahydrofolate ⇌ NADP + 5-Methyltetrahydrofolate | cytosol | 1.5.1.20 | gva:HMPREF0424_0933 | -
N2-Formyl-N1-(5-phospho-D-ribosyl)glycinamide formyltransferase | 2 H+ + Tetrahydrofolate + N-Formyl-GAR ⇌ GAR + H2O + 5-10-Methenyltetrahydrofolate | cytosol | 2.1.2.2 | gva:HMPREF0424_1029 | -
Formate--Tetrahydrofolate Ligase | ATP + Formate + Tetrahydrofolate ⇌ ADP + Phosphate + 10-Formyltetrahydrofolate | cytosol | 6.3.4.3 | gva:HMPREF0424_1261 | -
10-Formyltetrahydrofolate:L-methionyl-tRNA N-formyltransferase | L-Methionyl-tRNA + 10-Formyltetrahydrofolate ⇌ N-Formylmethionyl-tRNA + H+ + Tetrahydrofolate | cytosol | 2.1.2.9 | exm:U719_10860 or tmr:Tmar_0918 or gva:HMPREF0424_0899 | -
5,6,7,8-Tetrahydrofolate:Nadp+ Oxidoreductase | Folate + 2 NADPH + 2 H+ ⇌ 2 NADP + Tetrahydrofolate | cytosol | 1.5.1.3 | gva:HMPREF0424_0405 | -
5,6,7,8-tetrahydrofolate:NADP+ oxidoreductase | NADP + Tetrahydrofolate ⇌ NADPH + H+ + Dihydrofolate | cytosol | 1.5.1.3 | gva:HMPREF0424_0405 | -
Dihydrofolate:NAD+ oxidoreductase | Dihydrofolate + NAD ⇌ NADH + H+ + Folate | cytosol | 1.5.1.3 | gva:HMPREF0424_0405 | -
5,6,7,8-Tetrahydrofolate:NAD+ oxidoreductase | 2 NAD + Tetrahydrofolate ⇌ 2 NADH + 2 H+ + Folate | cytosol | 1.5.1.3 | gva:HMPREF0424_0405 | -
Dihydrofolate:NADP+ oxidoreductase | NADP + Dihydrofolate ⇌ NADPH + H+ + Folate | cytosol | 1.5.1.3 | gva:HMPREF0424_0405 | -
5,6,7,8-Tetrahydrofolate:NAD+ oxidoreductase | NADH + H+ + Dihydrofolate ⇌ NAD + Tetrahydrofolate | cytosol | 1.5.1.3 | gva:HMPREF0424_0405 | -

Genes: gva:HMPREF0424_0933, gva:HMPREF0424_0600, gva:HMPREF0424_1261, exm:U719_10860, tmr:Tmar_0918, gva:HMPREF0424_0899, gva:HMPREF0424_1029, lpil:LIP_0154, gva:HMPREF0424_0405

Subsystem: One carbon pool by folate